A KEGG organism pathway
Organism: Pyrobaculum ferrireducens (Prokaryotes > Archaea > Thermoproteota > Pyrobaculum) (part 1 of 2)
Projected from a reference pathway through KEGG orthologs, so not all of it need apply to this organism.

Reaction sequence 1
(1) Pyruvate <=> (S)-2-Acetolactate. (S)-2-Acetolactate + CO2 <=> 2 Pyruvate (R00226, EC 2.2.1.6). Catalysed by acetolactate synthase I/II/III large subunit: P186_1310, P186_2119; acetolactate synthase II small subunit: P186_1311.
(2) (S)-2-Acetolactate <=> 3-Hydroxy-3-methyl-2-oxobutanoic acid (R05071, EC 1.1.1.86). Catalysed by ketol-acid reductoisomerase: P186_1312.
(3) 3-Hydroxy-3-methyl-2-oxobutanoic acid <=> (R)-2,3-Dihydroxy-3-methylbutanoate. (R)-2,3-Dihydroxy-3-methylbutanoate + NADP+ <=> 3-Hydroxy-3-methyl-2-oxobutanoic acid + NADPH + H+ (R04440, EC 1.1.1.86). Catalysed by ketol-acid reductoisomerase: P186_1312.
- Alternative to steps 2-3: (S)-2-Acetolactate => (R)-2,3-Dihydroxy-3-methylbutanoate. (R)-2,3-Dihydroxy-3-methylbutanoate + NADP+ <=> (S)-2-Acetolactate + NADPH + H+ (R04439, EC 1.1.1.86). Catalysed by ketol-acid reductoisomerase: P186_1312.
(4) (R)-2,3-Dihydroxy-3-methylbutanoate <=> 3-Methyl-2-oxobutanoic acid. (R)-2,3-Dihydroxy-3-methylbutanoate <=> 3-Methyl-2-oxobutanoic acid + H2O (R04441, EC 4.2.1.9). Catalysed by dihydroxy-acid dehydratase: P186_2125.
(5) 3-Methyl-2-oxobutanoic acid <=> L-Valine. L-Valine + 2-Oxoglutarate <=> 3-Methyl-2-oxobutanoic acid + L-Glutamate (R01214, EC 2.6.1.42). Catalysed by branched-chain amino acid aminotransferase: P186_1313.
(6) New starting compound: 2-Oxobutanoate <=> (S)-2-Aceto-2-hydroxybutanoate. Pyruvate + 2-Oxobutanoate <=> (S)-2-Aceto-2-hydroxybutanoate + CO2 (R08648, EC 2.2.1.6). Catalysed by acetolactate synthase I/II/III large subunit: P186_1310, P186_2119; acetolactate synthase II small subunit: P186_1311.
(7) (S)-2-Aceto-2-hydroxybutanoate <=> (R)-3-Hydroxy-3-methyl-2-oxopentanoate (R05069, EC 1.1.1.86). Catalysed by ketol-acid reductoisomerase: P186_1312.
(8) (R)-3-Hydroxy-3-methyl-2-oxopentanoate <=> (R)-2,3-Dihydroxy-3-methylpentanoate. (R)-2,3-Dihydroxy-3-methylpentanoate + NADP+ <=> (R)-3-Hydroxy-3-methyl-2-oxopentanoate + NADPH + H+ (R05068, EC 1.1.1.86). Catalysed by ketol-acid reductoisomerase: P186_1312.
(9) (R)-2,3-Dihydroxy-3-methylpentanoate <=> (S)-3-Methyl-2-oxopentanoic acid. (R)-2,3-Dihydroxy-3-methylpentanoate <=> (S)-3-Methyl-2-oxopentanoic acid + H2O (R05070, EC 4.2.1.9). Catalysed by dihydroxy-acid dehydratase: P186_2125.
(10) (S)-3-Methyl-2-oxopentanoic acid <=> L-Isoleucine. L-Isoleucine + 2-Oxoglutarate <=> (S)-3-Methyl-2-oxopentanoic acid + L-Glutamate (R02199, EC 2.6.1.42). Catalysed by branched-chain amino acid aminotransferase: P186_1313.

Reaction sequence 2
(1) Phosphoenolpyruvate + D-Erythrose 4-phosphate <=> 2-Dehydro-3-deoxy-D-arabino-heptonate 7-phosphate. Phosphoenolpyruvate + D-Erythrose 4-phosphate + H2O <=> 2-Dehydro-3-deoxy-D-arabino-heptonate 7-phosphate + Orthophosphate (R01826, EC 2.5.1.54). Catalysed by 3-deoxy-7-phosphoheptulonate synthase: P186_0188.
(2) 2-Dehydro-3-deoxy-D-arabino-heptonate 7-phosphate <=> 3-Dehydroquinate. 2-Dehydro-3-deoxy-D-arabino-heptonate 7-phosphate <=> 3-Dehydroquinate + Orthophosphate (R03083, EC 4.2.3.4). Catalysed by 3-dehydroquinate synthase: P186_0184.
(3) 3-Dehydroquinate <=> 3-Dehydroshikimate. 3-Dehydroquinate <=> 3-Dehydroshikimate + H2O (R03084, EC 4.2.1.10). Catalysed by 3-dehydroquinate dehydratase I: P186_0205.
(4) 3-Dehydroshikimate <=> Shikimate. Shikimate + NADP+ <=> 3-Dehydroshikimate + NADPH + H+ (R02413, EC 1.1.1.25). Catalysed by shikimate dehydrogenase: P186_0177.
(5) Shikimate <=> Shikimate 3-phosphate. ATP + Shikimate <=> ADP + Shikimate 3-phosphate (R02412, EC 2.7.1.71). Catalysed by shikimate kinase: P186_0209.
(6) Shikimate 3-phosphate <=> 5-O-(1-Carboxyvinyl)-3-phosphoshikimate. Phosphoenolpyruvate + Shikimate 3-phosphate <=> Orthophosphate + 5-O-(1-Carboxyvinyl)-3-phosphoshikimate (R03460, EC 2.5.1.19). Catalysed by 3-phosphoshikimate 1-carboxyvinyltransferase: P186_0183.
(7) 5-O-(1-Carboxyvinyl)-3-phosphoshikimate <=> Chorismate. 5-O-(1-Carboxyvinyl)-3-phosphoshikimate <=> Chorismate + Orthophosphate (R01714, EC 4.2.3.5). Catalysed by chorismate synthase: P186_0176.

Reaction sequence 3
(1) Chorismate <=> Anthranilate. Chorismate + Ammonia <=> Anthranilate + Pyruvate + H2O (R00985, EC 4.1.3.27). Catalysed by anthranilate synthase component I: P186_1156; anthranilate synthase component II: P186_1157. Alternatively: Chorismate + L-Glutamine <=> Anthranilate + Pyruvate + L-Glutamate (R00986, EC 4.1.3.27). Catalysed by anthranilate synthase component I: P186_1156; anthranilate synthase component II: P186_1157.
(2) Anthranilate <=> N-(5-Phospho-D-ribosyl)anthranilate. N-(5-Phospho-D-ribosyl)anthranilate + Diphosphate <=> Anthranilate + 5-Phospho-alpha-D-ribose 1-diphosphate (R01073, EC 2.4.2.18). Catalysed by anthranilate phosphoribosyltransferase: P186_1155.
(3) N-(5-Phospho-D-ribosyl)anthranilate <=> 1-(2-Carboxyphenylamino)-1-deoxy-D-ribulose 5-phosphate (R03509, EC 5.3.1.24). Catalysed by phosphoribosylanthranilate isomerase: P186_1128; indole-3-glycerol phosphate synthase / phosphoribosylanthranilate isomerase: P186_2090.
(4) 1-(2-Carboxyphenylamino)-1-deoxy-D-ribulose 5-phosphate <=> Indoleglycerol phosphate. 1-(2-Carboxyphenylamino)-1-deoxy-D-ribulose 5-phosphate <=> Indoleglycerol phosphate + CO2 + H2O (R03508, EC 4.1.1.48). Catalysed by indole-3-glycerol phosphate synthase / phosphoribosylanthranilate isomerase: P186_2090.
(5) Indoleglycerol phosphate <=> L-Tryptophan. L-Serine + Indoleglycerol phosphate <=> L-Tryptophan + D-Glyceraldehyde 3-phosphate + H2O (R02722, EC 4.2.1.20). Catalysed by tryptophan synthase alpha chain: P186_1158; tryptophan synthase beta chain: P186_1040, P186_1154.

Reaction sequence 4
(1) L-Aspartate <=> 4-Phospho-L-aspartate. ATP + L-Aspartate <=> ADP + 4-Phospho-L-aspartate (R00480, EC 2.7.2.4). Catalysed by aspartate kinase: P186_1639.
(2) 4-Phospho-L-aspartate <=> L-Aspartate 4-semialdehyde. L-Aspartate 4-semialdehyde + Orthophosphate + NADP+ <=> 4-Phospho-L-aspartate + NADPH + H+ (R02291, EC 1.2.1.11). Catalysed by aspartate-semialdehyde dehydrogenase: P186_1640.
(3) L-Aspartate 4-semialdehyde <=> L-Homoserine. L-Homoserine + NAD+ <=> L-Aspartate 4-semialdehyde + NADH + H+ (R01773, EC 1.1.1.3). Catalysed by homoserine dehydrogenase: P186_1661. Alternatively: L-Homoserine + NADP+ <=> L-Aspartate 4-semialdehyde + NADPH + H+ (R01775, EC 1.1.1.3). Catalysed by homoserine dehydrogenase: P186_1661.
(4) L-Homoserine <=> O-Phospho-L-homoserine. ATP + L-Homoserine <=> ADP + O-Phospho-L-homoserine (R01771, EC 2.7.1.39). Catalysed by homoserine kinase: P186_0854.
(5) O-Phospho-L-homoserine <=> L-Threonine. O-Phospho-L-homoserine + H2O <=> L-Threonine + Orthophosphate (R01466, EC 4.2.3.1). Catalysed by threonine synthase: P186_1638.

Reaction sequence 5
(1) 3-Methyl-2-oxobutanoic acid + Acetyl-CoA <=> alpha-Isopropylmalate. alpha-Isopropylmalate + CoA <=> Acetyl-CoA + 3-Methyl-2-oxobutanoic acid + H2O (R01213, EC 2.3.3.13). Catalysed by 2-isopropylmalate synthase: P186_0225, P186_0235, P186_2662.
(2) alpha-Isopropylmalate <=> (2R,3S)-3-Isopropylmalate. alpha-Isopropylmalate <=> 2-Isopropylmaleate + H2O (R03968, EC 4.2.1.33). Catalysed by 3-isopropylmalate/(R)-2-methylmalate dehydratase large subunit: P186_0223; 3-isopropylmalate/(R)-2-methylmalate dehydratase small subunit: P186_0234. Then: (2R,3S)-3-Isopropylmalate <=> 2-Isopropylmaleate + H2O (R04001, EC 4.2.1.33). Catalysed by 3-isopropylmalate/(R)-2-methylmalate dehydratase large subunit: P186_0223; 3-isopropylmalate/(R)-2-methylmalate dehydratase small subunit: P186_0234.
(3) (2R,3S)-3-Isopropylmalate => 4-Methyl-2-oxopentanoate. (2R,3S)-3-Isopropylmalate + NAD+ <=> (2S)-2-Isopropyl-3-oxosuccinate + NADH + H+ (R04426, EC 1.1.1.85). Catalysed by 3-isopropylmalate dehydrogenase: P186_0236. Then: 4-Methyl-2-oxopentanoate + CO2 <=> (2S)-2-Isopropyl-3-oxosuccinate (R01652). Non-enzymatic.

Reaction sequence 6
(1) Dimethylallyl diphosphate + Isopentenyl diphosphate <=> Geranyl diphosphate. Dimethylallyl diphosphate + Isopentenyl diphosphate <=> Diphosphate + Geranyl diphosphate (R01658, EC 2.5.1.1). Catalysed by geranylgeranyl diphosphate synthase, type I: P186_2439.
(2) Geranyl diphosphate + Isopentenyl diphosphate <=> trans,trans-Farnesyl diphosphate. Geranyl diphosphate + Isopentenyl diphosphate <=> Diphosphate + trans,trans-Farnesyl diphosphate (R02003, EC 2.5.1.10). Catalysed by geranylgeranyl diphosphate synthase, type I: P186_2439.
(3) trans,trans-Farnesyl diphosphate + Isopentenyl diphosphate <=> Geranylgeranyl diphosphate. trans,trans-Farnesyl diphosphate + Isopentenyl diphosphate <=> Diphosphate + Geranylgeranyl diphosphate (R02061, EC 2.5.1.29). Catalysed by geranylgeranyl diphosphate synthase, type I: P186_2439.

Reaction sequence 7 (genes listed for only part of it)
(1) 5-Phospho-alpha-D-ribose 1-diphosphate <=> 1-(5-Phospho-D-ribosyl)-ATP. 1-(5-Phospho-D-ribosyl)-ATP + Diphosphate <=> ATP + 5-Phospho-alpha-D-ribose 1-diphosphate (R01071, EC 2.4.2.17). Catalysed by ATP phosphoribosyltransferase: P186_2408.
(2) 1-(5-Phospho-D-ribosyl)-ATP <=> Phosphoribosyl-AMP. 1-(5-Phospho-D-ribosyl)-ATP + H2O <=> Phosphoribosyl-AMP + Diphosphate (R04035, EC 3.6.1.31). Catalysed by phosphoribosyl-ATP pyrophosphohydrolase: P186_2420.
(3) Phosphoribosyl-AMP <=> 5-(5-Phospho-D-ribosylaminoformimino)-1-(5-phosphoribosyl)-imidazole-4-carboxamide. Phosphoribosyl-AMP + H2O <=> 5-(5-Phospho-D-ribosylaminoformimino)-1-(5-phosphoribosyl)-imidazole-4-carboxamide (R04037, EC 3.5.4.19). Catalysed by phosphoribosyl-AMP cyclohydrolase: P186_2412.
(4) 5-(5-Phospho-D-ribosylaminoformimino)-1-(5-phosphoribosyl)-imidazole-4-carboxamide <=> N-(5'-Phospho-D-1'-ribulosylformimino)-5-amino-1-(5''-phospho-D-ribosyl)-4-imidazolecarboxamide (R04640, EC 5.3.1.16). Catalysed by phosphoribosylformimino-5-aminoimidazole carboxamide ribotide isomerase: P186_2425.
(5) N-(5'-Phospho-D-1'-ribulosylformimino)-5-amino-1-(5''-phospho-D-ribosyl)-4-imidazolecarboxamide <=> D-erythro-1-(Imidazol-4-yl)glycerol 3-phosphate. N-(5'-Phospho-D-1'-ribulosylformimino)-5-amino-1-(5''-phospho-D-ribosyl)-4-imidazolecarboxamide + L-Glutamine <=> D-erythro-1-(Imidazol-4-yl)glycerol 3-phosphate + 1-(5'-Phosphoribosyl)-5-amino-4-imidazolecarboxamide + L-Glutamate (R04558, EC 4.3.2.10). Catalysed by imidazole glycerol-phosphate synthase subunit HisF: P186_2423; imidazole glycerol-phosphate synthase subunit HisH: P186_2413.
(6) D-erythro-1-(Imidazol-4-yl)glycerol 3-phosphate <=> 3-(Imidazol-4-yl)-2-oxopropyl phosphate. D-erythro-1-(Imidazol-4-yl)glycerol 3-phosphate <=> 3-(Imidazol-4-yl)-2-oxopropyl phosphate + H2O (R03457, EC 4.2.1.19). Catalysed by imidazoleglycerol-phosphate dehydratase: P186_2424.
(7) 3-(Imidazol-4-yl)-2-oxopropyl phosphate <=> L-Histidinol phosphate. L-Histidinol phosphate + 2-Oxoglutarate <=> 3-(Imidazol-4-yl)-2-oxopropyl phosphate + L-Glutamate (R03243, EC 2.6.1.9). Catalysed by histidinol-phosphate aminotransferase: P186_2381, P186_2410.
(8) L-Histidinol phosphate <=> L-Histidinol. Reaction R03013. No gene is listed for this step.
(9) L-Histidinol <=> L-Histidinal. L-Histidinol + NAD+ <=> L-Histidinal + NADH + H+ (R03012, EC 1.1.1.23). Catalysed by histidinol dehydrogenase: P186_2421.
(10) L-Histidinal <=> L-Histidine. L-Histidinal + H2O + NAD+ <=> L-Histidine + NADH + H+ (R01163, EC 1.1.1.23). Catalysed by histidinol dehydrogenase: P186_2421.

Reaction sequence 8 (genes listed for only part of it)
(1) Acetyl-CoA <=> Acetoacetyl-CoA. 2 Acetyl-CoA <=> CoA + Acetoacetyl-CoA (R00238, EC 2.3.1.16, 2.3.1.9). Catalysed by acetyl-CoA C-acetyltransferase: P186_0420, P186_1133, P186_1134, P186_1140, P186_2589, P186_2686; acetyl-CoA acyltransferase: P186_0831.
(2) Acetoacetyl-CoA + Acetyl-CoA <=> (S)-3-Hydroxy-3-methylglutaryl-CoA. (S)-3-Hydroxy-3-methylglutaryl-CoA + CoA <=> Acetyl-CoA + H2O + Acetoacetyl-CoA (R01978, EC 2.3.3.10). Catalysed by hydroxymethylglutaryl-CoA synthase: P186_0422.
(3) (S)-3-Hydroxy-3-methylglutaryl-CoA <=> (R)-Mevalonate. (R)-Mevalonate + CoA + 2 NADP+ <=> (S)-3-Hydroxy-3-methylglutaryl-CoA + 2 NADPH + 2 H+ (R02082, EC 1.1.1.34). Catalysed by hydroxymethylglutaryl-CoA reductase (NADPH): P186_0419.
(4) (R)-Mevalonate <=> (R)-5-Phosphomevalonate. Reaction R02245. No gene is listed for this step.
(5) (R)-5-Phosphomevalonate <=> trans-Anhydromevalonate 5-phosphate. (R)-5-Phosphomevalonate <=> trans-Anhydromevalonate 5-phosphate + H2O (R12894, EC 4.2.1.182). Catalysed by phosphomecalonate degydratase small subunit: P186_0459; phosphomecalonate degydratase large subunit: P186_0458.
(6) trans-Anhydromevalonate 5-phosphate <=> Isopentenyl phosphate. trans-Anhydromevalonate 5-phosphate <=> Isopentenyl phosphate + CO2 (R12895, EC 4.1.1.126). Catalysed by flavin prenyltransferase: P186_2752; anhydromevalonate phosphate decarboxylase: P186_0457.
(7) From the product of step 3: (R)-Mevalonate <=> (R)-Mevalonate 3-phosphate. Reaction R10779. No gene is listed for this step.
(8) (R)-Mevalonate 3-phosphate <=> (R)-Mevalonate 3,5-bisphosphate. Reaction R10780. No gene is listed for this step.
(9) (R)-Mevalonate 3,5-bisphosphate <=> Isopentenyl phosphate. Reaction R10781. No gene is listed for this step.
(10) Isopentenyl phosphate <=> Isopentenyl diphosphate. ATP + Isopentenyl phosphate <=> ADP + Isopentenyl diphosphate (R10093, EC 2.7.4.26). Catalysed by isopentenyl phosphate kinase: P186_2438.
(11) Isopentenyl diphosphate <=> Dimethylallyl diphosphate (R01123, EC 5.3.3.2). Catalysed by isopentenyl-diphosphate Delta-isomerase: P186_2278.

Reaction sequence 9 (genes listed for only part of it)
(1) L-Glutamyl-tRNA(Glu) <=> (S)-4-Amino-5-oxopentanoate. L-Glutamyl-tRNA(Glu) + NADPH + H+ <=> (S)-4-Amino-5-oxopentanoate + tRNA(Glu) + NADP+ (R04109, EC 1.2.1.70). Catalysed by glutamyl-tRNA reductase: P186_1689, P186_2113.
(2) (S)-4-Amino-5-oxopentanoate <=> 5-Aminolevulinate. 5-Aminolevulinate <=> (S)-4-Amino-5-oxopentanoate (R02272, EC 5.4.3.8). Catalysed by glutamate-1-semialdehyde 2,1-aminomutase: P186_2107.
(3) 5-Aminolevulinate <=> Porphobilinogen. 2 5-Aminolevulinate <=> Porphobilinogen + 2 H2O (R00036, EC 4.2.1.24). Catalysed by porphobilinogen synthase: P186_2098.
(4) Porphobilinogen <=> Hydroxymethylbilane. 4 Porphobilinogen + H2O <=> Hydroxymethylbilane + 4 Ammonia (R00084, EC 2.5.1.61). Catalysed by hydroxymethylbilane synthase: P186_2096.
(5) Hydroxymethylbilane <=> Uroporphyrinogen III. Hydroxymethylbilane <=> Uroporphyrinogen III + H2O (R03165, EC 4.2.1.75). Catalysed by uroporphyrinogen-III synthase: P186_1811, P186_1812, P186_2101.
(6) Uroporphyrinogen III <=> Precorrin 2. 2 S-Adenosyl-L-methionine + Uroporphyrinogen III <=> 2 S-Adenosyl-L-homocysteine + Precorrin 2 (R03194, EC 2.1.1.107). Catalysed by uroporphyrin-III C-methyltransferase: P186_0730, P186_1807, P186_2102.
(7) Precorrin 2 <=> Sirohydrochlorin. Precorrin 2 + NAD+ <=> Sirohydrochlorin + NADH + H+ (R03947, EC 1.3.1.76). Catalysed by precorrin-2 dehydrogenase: P186_2099.
(8) Sirohydrochlorin <=> Siroheme. Reaction R02864. No gene is listed for this step.

Reaction sequence 10 (genes listed for only part of it)
(1) Acetyl-CoA + Oxaloacetate <=> Citrate. Citrate + CoA <=> Acetyl-CoA + H2O + Oxaloacetate (R00351, EC 2.3.3.5). Catalysed by 2-methylcitrate synthase: P186_0046, P186_0708.
(2) Citrate <=> cis-Aconitate. Citrate <=> cis-Aconitate + H2O (R01325, EC 4.2.1.3). Catalysed by aconitate hydratase A / 2-methylisocitrate dehydratase: P186_2759.
(3) cis-Aconitate <=> Isocitrate. Isocitrate <=> cis-Aconitate + H2O (R01900, EC 4.2.1.3). Catalysed by aconitate hydratase A / 2-methylisocitrate dehydratase: P186_2759.
(4) Isocitrate <=> Glyoxylate. Reaction R00479. No gene is listed for this step.
(5) Acetyl-CoA + Glyoxylate <=> (S)-Malate. (S)-Malate + CoA <=> Acetyl-CoA + H2O + Glyoxylate (R00472, EC 2.3.3.9). Catalysed by malate synthase: P186_2632.
(6) (S)-Malate <=> Oxaloacetate. (S)-Malate + NAD+ <=> Oxaloacetate + NADH + H+ (R00342, EC 1.1.1.37). Catalysed by malate dehydrogenase: P186_0500.

Reaction sequence 11 (genes listed for only part of it)
(1) Ammonia <=> L-Glutamine. ATP + L-Glutamate + Ammonia <=> ADP + Orthophosphate + L-Glutamine (R00253, EC 6.3.1.2). Catalysed by glutamine synthetase: P186_1728.
(2) L-Glutamine <=> Carbamoyl phosphate. 2 ATP + L-Glutamine + HCO3- + H2O <=> 2 ADP + Orthophosphate + L-Glutamate + Carbamoyl phosphate (R00575, EC 6.3.5.5). Catalysed by carbamoyl-phosphate synthase large subunit: P186_2396; carbamoyl-phosphate synthase small subunit: P186_2395.
(3) Carbamoyl phosphate <=> L-Citrulline. Carbamoyl phosphate + L-Ornithine <=> Orthophosphate + L-Citrulline (R01398, EC 2.1.3.3). Catalysed by ornithine carbamoyltransferase: P186_0224.
(4) L-Citrulline <=> N-(L-Arginino)succinate. ATP + L-Citrulline + L-Aspartate <=> AMP + Diphosphate + N-(L-Arginino)succinate (R01954, EC 6.3.4.5). Catalysed by argininosuccinate synthase: P186_1630.
(5) N-(L-Arginino)succinate <=> L-Arginine. N-(L-Arginino)succinate <=> Fumarate + L-Arginine (R01086, EC 4.3.2.1). Catalysed by argininosuccinate lyase: P186_1628.
(6) L-Arginine <=> CO2 + Ammonia. Reaction R13308. No gene is listed for this step.

Reaction sequence 12 (genes listed for only part of it)
(1) L-Valine <=> 3-Methyl-2-oxobutanoic acid. Reaction R01214 (P186_1313), as in step 5 of reaction sequence 1.
(2) 3-Methyl-2-oxobutanoic acid <=> 2-Dehydropantoate. 5,10-Methylenetetrahydrofolate + 3-Methyl-2-oxobutanoic acid + H2O <=> Tetrahydrofolate + 2-Dehydropantoate (R01226, EC 2.1.2.11). Catalysed by 3-methyl-2-oxobutanoate hydroxymethyltransferase: P186_1233.
(3) 2-Dehydropantoate <=> (R)-Pantoate. (R)-Pantoate + NADP+ <=> 2-Dehydropantoate + NADPH + H+ (R02472, EC 1.1.1.169). Catalysed by 2-dehydropantoate 2-reductase: P186_1234.
(4) New starting compound: L-Aspartate <=> beta-Alanine. L-Aspartate <=> beta-Alanine + CO2 (R00489, EC 4.1.1.11). Catalysed by aspartate 1-decarboxylase: P186_2729.
(5) (R)-Pantoate + beta-Alanine <=> Pantothenate. Reaction R02473. No gene is listed for this step.

Reaction sequence 13 (genes listed for only part of it)
(1) D-Glucose 1-phosphate <=> dTDP-glucose. dTTP + D-Glucose 1-phosphate <=> Diphosphate + dTDP-glucose (R02328, EC 2.7.7.24). Catalysed by glucose-1-phosphate thymidylyltransferase: P186_1491, P186_1959.
(2) dTDP-glucose <=> dTDP-4-oxo-6-deoxy-D-glucose. Reaction R06513. No gene is listed for this step.
(3) dTDP-4-oxo-6-deoxy-D-glucose <=> dTDP-4-dehydro-beta-L-rhamnose (R06514, EC 5.1.3.13). Catalysed by dTDP-4-dehydrorhamnose 3,5-epimerase: P186_1956.
(4) dTDP-4-dehydro-beta-L-rhamnose <=> dTDP-L-rhamnose. dTDP-L-rhamnose + NADP+ <=> dTDP-4-dehydro-beta-L-rhamnose + NADPH + H+ (R02777, EC 1.1.1.133). Catalysed by dTDP-4-dehydrorhamnose reductase: P186_1957.

Reaction sequence 14 (genes listed for only part of it)
(1) Siroheme <=> 12,18-Didecarboxysiroheme. Reaction R12000. No gene is listed for this step.
(2) 12,18-Didecarboxysiroheme <=> Fe-coproporphyrin III (R12001). Catalysed by Fe-coproporphyrin III synthase: P186_2095.
(3) Fe-coproporphyrin III <=> Heme. Fe-coproporphyrin III + 2 S-Adenosyl-L-methionine <=> Heme + 2 CO2 + 2 5'-Deoxyadenosine + 2 L-Methionine (R12002, EC 1.3.98.6). Catalysed by AdoMet-dependent heme synthase: P186_2108.

Further reactions
- 3-Oxo-OPC8-CoA <=> OPC6-CoA. OPC6-CoA + Acetyl-CoA <=> CoA + 3-Oxo-OPC8-CoA (R07891, EC 2.3.1.16). Catalysed by acetyl-CoA acyltransferase: P186_0831.
- 3-Oxo-OPC6-CoA <=> OPC4-CoA. OPC4-CoA + Acetyl-CoA <=> CoA + 3-Oxo-OPC6-CoA (R07895, EC 2.3.1.16). Catalysed by acetyl-CoA acyltransferase: P186_0831.
- 3-Oxo-OPC4-CoA <=> (+)-7-Isojasmonic acid CoA. (+)-7-Isojasmonic acid CoA + Acetyl-CoA <=> CoA + 3-Oxo-OPC4-CoA (R07899, EC 2.3.1.16). Catalysed by acetyl-CoA acyltransferase: P186_0831.
- L-Glutamate <=> L-Glutamyl-tRNA(Glu). tRNA(Glu) + L-Glutamate + ATP <=> L-Glutamyl-tRNA(Glu) + Diphosphate + AMP (R05578, EC 6.1.1.17). Catalysed by glutamyl-tRNA synthetase: P186_1561.
- 2-Phosphoglycolate <=> Glycolate. 2-Phosphoglycolate + H2O <=> Glycolate + Orthophosphate (R01334, EC 3.1.3.18). Catalysed by phosphoglycolate phosphatase: P186_0649.
- Glycolate + Oxygen <=> Glyoxylate + Hydrogen peroxide (R00475, EC 1.1.3.15). Catalysed by glycolate dehydrogenase FAD-linked subunit: P186_0265, P186_2631; glycolate dehydrogenase FAD-binding subunit: P186_2630; glycolate dehydrogenase iron-sulfur subunit: P186_2629.
- Glyoxylate + L-Glutamate <=> 2-Oxoglutarate + Glycine. Glycine + 2-Oxoglutarate <=> Glyoxylate + L-Glutamate (R00372, EC 2.6.1.-). Catalysed by 2-aminoadipate transaminase: P186_0568, P186_2399.
- Glycine <=> L-Serine. 5,10-Methylenetetrahydrofolate + Glycine + H2O <=> Tetrahydrofolate + L-Serine (R00945, EC 2.1.2.1). Catalysed by glycine hydroxymethyltransferase: P186_2275.
- Hydroxypyruvate <=> D-Glycerate. D-Glycerate + NAD+ <=> Hydroxypyruvate + NADH + H+ (R01388, EC 1.1.1.26). Catalysed by glyoxylate reductase: P186_2449.
- Glycine <=> Ammonia. Glycine + Tetrahydrofolate + NAD+ <=> 5,10-Methylenetetrahydrofolate + Ammonia + CO2 + NADH + H+ (R01221, EC 1.4.1.27). Catalysed by dihydrolipoyl dehydrogenase: P186_1854.
- D-Ribulose 5-phosphate <=> L-3,4-Dihydroxybutan-2-one 4-phosphate. D-Ribulose 5-phosphate <=> L-3,4-Dihydroxybutan-2-one 4-phosphate + Formate (R07281, EC 4.1.99.12). Catalysed by 3,4-dihydroxy 2-butanone 4-phosphate synthase: P186_1546.
- 5-Amino-6-(1-D-ribitylamino)uracil + L-3,4-Dihydroxybutan-2-one 4-phosphate <=> 6,7-Dimethyl-8-(D-ribityl)lumazine. 5-Amino-6-(1-D-ribitylamino)uracil + L-3,4-Dihydroxybutan-2-one 4-phosphate <=> 6,7-Dimethyl-8-(D-ribityl)lumazine + 2 H2O + Orthophosphate (R04457, EC 2.5.1.78). Catalysed by 6,7-dimethyl-8-ribityllumazine synthase: P186_1314.
- 6,7-Dimethyl-8-(D-ribityl)lumazine <=> Riboflavin. 2 6,7-Dimethyl-8-(D-ribityl)lumazine <=> Riboflavin + 5-Amino-6-(1-D-ribitylamino)uracil (R00066, EC 2.5.1.9). Catalysed by riboflavin synthase: P186_0256.
- FMN <=> FAD. ATP + FMN <=> Diphosphate + FAD (R00161, EC 2.7.7.2). Catalysed by FAD synthetase: P186_2194.
- Demethylmenaquinol <=> Menaquinol. Demethylmenaquinol + S-Adenosyl-L-methionine <=> Menaquinol + S-Adenosyl-L-homocysteine (R09736, EC 2.1.1.163). Catalysed by demethylmenaquinone methyltransferase / 2-methoxy-6-polyprenyl-1,4-benzoquinol methylase: P186_0589.
- 4-Hydroxybenzoate + all-trans-Polyprenyl diphosphate <=> 4-Hydroxy-3-polyprenylbenzoate. all-trans-Polyprenyl diphosphate + 4-Hydroxybenzoate <=> 4-Hydroxy-3-polyprenylbenzoate + Diphosphate (R05000, EC 2.5.1.39). Catalysed by 4-hydroxybenzoate polyprenyltransferase: P186_0497.
- 4-Hydroxy-3-polyprenylbenzoate <=> 2-Polyprenylphenol. 2-Polyprenylphenol + CO2 <=> 4-Hydroxy-3-polyprenylbenzoate (R04985, EC 4.1.1.98). Catalysed by flavin prenyltransferase: P186_2752.
- 2-Methoxy-6-all-trans-polyprenyl-1,4-benzoquinol <=> 5-Methoxy-2-methyl-3-(all-trans-polyprenyl)benzene-1,4-diol. S-Adenosyl-L-methionine + 2-Methoxy-6-all-trans-polyprenyl-1,4-benzoquinol <=> S-Adenosyl-L-homocysteine + 5-Methoxy-2-methyl-3-(all-trans-polyprenyl)benzene-1,4-diol (R09737, EC 2.1.1.201). Catalysed by demethylmenaquinone methyltransferase / 2-methoxy-6-polyprenyl-1,4-benzoquinol methylase: P186_0589.
- D-Fructose 6-phosphate <=> D-Mannose 6-phosphate. D-Mannose 6-phosphate <=> D-Fructose 6-phosphate (R00772, EC 5.3.1.8). Catalysed by glucose/mannose-6-phosphate isomerase: P186_2875.
- D-Mannose 6-phosphate <=> D-Mannose 1-phosphate (R01818, EC 5.4.2.8). Catalysed by phosphomannomutase: P186_2254.
- D-Mannose 1-phosphate <=> GDP-mannose. GTP + D-Mannose 1-phosphate <=> Diphosphate + GDP-mannose (R00885, EC 2.7.7.13). Catalysed by mannose-1-phosphate guanylyltransferase: P186_0685, P186_2313.
- Indoleglycerol phosphate <=> Indole. Indoleglycerol phosphate <=> Indole + D-Glyceraldehyde 3-phosphate (R02340, EC 4.2.1.20). Catalysed by tryptophan synthase alpha chain: P186_1158; tryptophan synthase beta chain: P186_1040, P186_1154.
- L-Methionine <=> S-Adenosyl-L-methionine. Orthophosphate + Diphosphate + S-Adenosyl-L-methionine <=> ATP + L-Methionine + H2O (R00177, EC 2.5.1.6). Catalysed by S-adenosylmethionine synthetase: P186_2190.
- L-Aspartate 4-semialdehyde <=> (2S,4S)-4-Hydroxy-2,3,4,5-tetrahydrodipicolinate. L-Aspartate 4-semialdehyde + Pyruvate <=> (2S,4S)-4-Hydroxy-2,3,4,5-tetrahydrodipicolinate + H2O (R10147, EC 4.3.3.7). Catalysed by 4-hydroxy-tetrahydrodipicolinate synthase: P186_1608.
- ADP-glucose <=> Amylose. ADP-glucose + Amylose <=> ADP + Amylose (R02421, EC 2.4.1.21). Catalysed by starch synthase: P186_0605.
- Prephenate <=> Phenylpyruvate. Prephenate <=> Phenylpyruvate + H2O + CO2 (R01373, EC 4.2.1.51). Catalysed by prephenate dehydratase: P186_2348.

The pathway described above: Biosynthesis of secondary metabolites - Pyrobaculum ferrireducens
KEGG pathway pyr01110
Class: Pathway map
